SRR9205619.asm1 (Gibbons-Lab/2021_microbiome_course_data): Amino acid metabolism: Valine, Leucine and Isoleucine biosynthesis
Organism: an organism or community that the file does not name
3 reactions and 3 genes.
The model file names no subsystems; reactions are grouped by the subsystem or pathway that their identifiers have in BiGG, VMH, KEGG or MetaCyc, so a group may be only a fragment of its pathway.

1. Acetolactate synthase (step 2)
   2-(alpha-Hydroxyethyl)thiamine diphosphate + Pyruvate => (S)-2-Acetolactate + Thiamine diphosphate  (cytosol)
   Genes: k141_1563_35 or k141_768_2

2. Ketol-acid reductoisomerase
   (S)-2-Aceto-2-hydroxybutanoate => (R)-3-Hydroxy-3-methyl-2-oxopentanoate  (cytosol)
   Genes: k141_1563_37

3. Ketol-acid reductoisomerase, (R)-2,3-Dihydroxy-3-methylpentanoate forming
   (R)-3-Hydroxy-3-methyl-2-oxopentanoate + H+ + NADPH => (R)-2,3-Dihydroxy-3-methylpentanoate + NADP+  (cytosol)
   Genes: k141_1563_37